A KEGG organism pathway
Organism: Staphylococcus aureus subsp. aureus ST228/16125 (MRSA) (Prokaryotes > Bacteria > Bacilli > Staphylococcus)
Genes are placed on KEGG's reference pathway by orthology. The organism may not use every step.

Reactions:
  Ascorbate => L-Ascorbate 6-phosphate. Protein N(pi)-phospho-L-histidine + Ascorbate <=> Protein histidine + L-Ascorbate 6-phosphate (R07671, EC 2.7.1.194). Catalysed by ascorbate PTS system EIIC component: SAI5S5_1002530.
  D-Glucuronolactone <=> D-Glucarate. D-Glucuronolactone + NAD+ + 2 H2O <=> D-Glucarate + NADH + H+ (R02957, EC 1.2.1.3). Catalysed by aldehyde dehydrogenase (NAD+): SAI5S5_1001190, SAI5S5_1015580.
  2,5-Dioxopentanoate <=> 2-Oxoglutarate. 2,5-Dioxopentanoate + NADP+ + H2O <=> 2-Oxoglutarate + NADPH + H+ (R00264, EC 1.2.1.3). Catalysed by aldehyde dehydrogenase (NAD+): SAI5S5_1001190, SAI5S5_1015580.

The pathway described above: Ascorbate and aldarate metabolism - Staphylococcus aureus subsp. aureus ST228/16125 (MRSA)
KEGG pathway sauw00053
Class: Metabolism > Carbohydrate metabolism
